Results_151012_glucose_0.25_iMM904_NADcorrected_1127_FTHFLm_YPD (tlawrence3/Tasmanian-Devil): Methionine Metabolism
Organism: Saccharomyces cerevisiae S288C
5 reactions and 4 genes.
The model file names no subsystems; reactions are grouped by the subsystem or pathway that their identifiers have in BiGG, VMH, KEGG or MetaCyc, so a group may be only a fragment of its pathway.

1. O succinylhomoserine lyase  elimination   reversible (R_SHSL4r), EC 2.5.1.48, 4.2.99.9, 4.3.1
   H2O + O Succinyl L homoserine <=> 2_Oxobutanoate + H + Ammonium + Succinate  (cytosol)
   Genes: YML082W

2. Cystathionine g lyase (R_CYSTGL), EC 4.4.1.1
   L_Cystathionine + H2O => 2_Oxobutanoate + L_Cysteine + Ammonium  (cytosol)
   Genes: CYS3 [YAL012W]

3. O-succinylhomoserine lyase (L-cysteine) (R_SHSL1), EC 2.5.1.48
   L_Cysteine + O Succinyl L homoserine => L_Cystathionine + H + Succinate  (cytosol)

4. Cystathionine b-lyase (R_CYSTL), EC 4.4.1.8
   L_Cystathionine + H2O => L_Homocysteine + Ammonium + Pyruvate  (cytosol)
   Genes: IRC7 [YFR055W]

5. Cystathionine beta synthase (R_CYSTS), EC 4.2.1.22
   L_Homocysteine + L_Serine => L_Cystathionine + H2O  (cytosol)
   Genes: CYS4 [YGR155W]

Genes: CYS3, IRC7, CYS4, YML082W